Pathway: Cationic antimicrobial peptide (CAMP) resistance - Helicobacter pylori HPAG1
KEGG pathway hpa01503
Organism: Helicobacter pylori HPAG1 (Prokaryotes > Bacteria > Campylobacterota > Helicobacter)
Projected from a reference pathway through KEGG orthologs, so not all of it need apply to this organism.
Class: Human Diseases > Drug resistance: antimicrobial

[Interactions and regulation (reference wiring, genes placed by orthology)]
HPAG1_1321 [lpxA] activates KDO2-lipid A.

[Genes]
HPAG1_0022: integral membrane protein [K03760; EC 2.7.8.43]
HPAG1_0757: N-acetylmuramoyl-L-alanine amidase [K01448; EC 3.5.1.28]
HPAG1_0428: protease DO [K04771; EC 3.4.21.107]
HPAG1_0587: membrane fusion protein of the hefABC efflux system HefB [K03585]
HPAG1_1321: UDP-N-acetylglucosamine acyltransferase [K00677; EC 2.3.1.129]
